One subsystem of P3_A9 (Mvgnu/glyclact), a genome-scale metabolic model of an organism or community that the file does not name: 7 reactions and 11 genes.
The model file names no subsystems; reactions are grouped by the subsystem or pathway that their identifiers have in BiGG, VMH, KEGG or MetaCyc, so a group may be only a fragment of its pathway.

- Cellobiose 6 phosphate C12H21O14P + H2O -> D-Glucose 6-phosphate + D-Glucose + 2 H+ in the cytosol. 6PHBG_2, encoded by IEIDKBMP_02687 or IEIDKBMP_03015 or IEIDKBMP_05205.
- H2O + Maltose 6'-phosphate <-> D-Glucose 6-phosphate + D-Glucose in the cytosol. Maltose 6  phosphate glucosidase (EC 3.2.1.122), no gene assigned.
- Cellobiose + H2O <-> 2 D-Glucose in the cytosol. Beta-glucosidase (EC 3.2.1.21, 3.2.1.74), encoded by IEIDKBMP_04808 or IEIDKBMP_05196 or IEIDKBMP_05473.
- H2O + Maltose -> 2 D-Glucose in the cytosol. Alpha glucosidase (EC 3.2.1.20), encoded by IEIDKBMP_00588 or IEIDKBMP_00920.
- Maltose + Phosphate -> Beta D Glucose 1 phosphate + D-Glucose in the cytosol. Maltose phosphorylase (EC 2.4.1.8), encoded by IEIDKBMP_05032.
- Beta D Glucose 1 phosphate -> D-Glucose 6-phosphate in the cytosol. PGMT_2, encoded by IEIDKBMP_05027.
- Maltose + Phosphate -> H2O + Maltose 6'-phosphate in the cytosol. MNXR86162, encoded by IEIDKBMP_02101.

Subsystem: Starch and sucrose metabolism